BiGGr 562_50520: Pyruvate Metabolism
Organism: Escherichia coli (genome 562.50520)
10 reactions and 37 genes.
The model file names no subsystems; reactions are grouped by the subsystem or pathway that their identifiers have in BiGG, VMH, KEGG or MetaCyc, so a group may be only a fragment of its pathway.

reaction | equation | compartment | EC | gene rule | PMID
acetate kinase | acetate + ATP(4-) <-> acetyl phosphate(2-) + ADP(3-) | cytosol | 2.7.2.1, 2.7.2.15 | IGLLOCOK_01937 or IGLLOCOK_01424 or IGLLOCOK_02805 | -
phosphotransacetylase | acetyl-CoA(4-) + hydrogenphosphate <-> acetyl phosphate(2-) + coenzyme A(4-) | cytosol | 2.3.1.8 | IGLLOCOK_01938 or IGLLOCOK_02076 | -
acetaldehyde dehydrogenase (acetylating) | acetaldehyde + coenzyme A(4-) + NAD(1-) <-> acetyl-CoA(4-) + hydron + NADH(2-) | cytosol | 1.2.1.10 | IGLLOCOK_04523 or IGLLOCOK_00732 | -
Pyruvate synthase | 2 Flavodoxin semi oxidized + coenzyme A(4-) + pyruvate <-> 2 Flavodoxin reduced + acetyl-CoA(4-) + carbon dioxide + hydron | cytosol | - | (IGLLOCOK_00920 and IGLLOCOK_00072) or (IGLLOCOK_00920 and IGLLOCOK_02529) | -
alcohol dehydrogenase (ethanol) | ethanol + NAD(1-) <-> acetaldehyde + hydron + NADH(2-) | cytosol | 1.1.1.1, 1.1.1.71 | IGLLOCOK_00732 or IGLLOCOK_01006 | -
oxaloacetate decarboxylase | hydron + oxaloacetate(2-) -> carbon dioxide + pyruvate | cytosol | 1.1.1.38, 1.1.1.40, 4.1.1.3 | IGLLOCOK_01425 | -
pyruvate formate lyase | coenzyme A(4-) + pyruvate -> acetyl-CoA(4-) + formate | cytosol | 2.3.1.54 | (IGLLOCOK_00308 and IGLLOCOK_00355) or (IGLLOCOK_00308 and IGLLOCOK_02804) or (IGLLOCOK_03673 and IGLLOCOK_03674) or ((IGLLOCOK_00308 and IGLLOCOK_00355) and IGLLOCOK_02203) | -
Formate-hydrogen lyase | formate + hydron -> carbon dioxide + dihydrogen | cytosol | - | (IGLLOCOK_03812 and (IGLLOCOK_02109 and IGLLOCOK_02107 and IGLLOCOK_02105 and IGLLOCOK_02102 and IGLLOCOK_02103 and IGLLOCOK_02106 and IGLLOCOK_02110 and IGLLOCOK_02108 and IGLLOCOK_02104 and IGLLOCOK_02101)) or (IGLLOCOK_03812 and (IGLLOCOK_02315 and IGLLOCOK_02316 and IGLLOCOK_02317 and IGLLOCOK_02313 and IGLLOCOK_02314 and IGLLOCOK_02312)) | - Closed in the default model.
D-lactate dehydrogenase | (R)-lactate + NAD(1-) <-> hydron + NADH(2-) + pyruvate | cytosol | 1.1.1.28 | IGLLOCOK_00923 | -
acetyl-CoA synthetase | acetate + ATP(4-) + coenzyme A(4-) -> acetyl-CoA(4-) + adenosine 5'-monophosphate(2-) + diphosphate(3-) | cytosol | 6.2.1.1 | IGLLOCOK_03801 | -